One subsystem of Mus musculus (SchroederLabWSU/ecMMU1868-TPS), a genome-scale metabolic model of Mus musculus: 6163 reactions and 291 genes (part 11 of 33).

1637. Isochenodeoxycholic acid transport via bicarbonate countertransport
   Bicarbonate [cytoplasm] + Isochenodeoxycholic acid; 3beta,7alpha-Dihydroxy-5beta-cholanic acid [extracellular] => Bicarbonate [extracellular] + Isochenodeoxycholic acid; 3beta,7alpha-Dihydroxy-5beta-cholanic acid [cytoplasm]
   Genes: Slc51a

1638. Glycoursodeoxycholic acid 3-sulfate via bicarbonate countertransport (reversible)
   Glycoursodeoxycholic acid 3-sulfate [cytoplasm] + Bicarbonate [extracellular] => Glycoursodeoxycholic acid 3-sulfate [extracellular] + Bicarbonate [cytoplasm]
   Genes: Slco2b1

1639. Isocholic acid transport via bicarbonate countertransport
   Bicarbonate [cytoplasm] + Isochenodeoxycholic acid; 3beta,7alpha,12alpha-Trihydroxy-5beta-cholanic acid [extracellular] => Bicarbonate [extracellular] + Isochenodeoxycholic acid; 3beta,7alpha,12alpha-Trihydroxy-5beta-cholanic acid [cytoplasm]
   Genes: Slco1b2

1640. Bicarbonate transport (Na/HCO3 2:1 cotransport)
   Bicarbonate [extracellular] + 2 Sodium [extracellular] => Bicarbonate [cytoplasm] + 2 Sodium [cytoplasm]
   Genes: Slc4a5
   MetaNetX MNXR100573

1641. Isocholic acid transport via bicarbonate countertransport
   Bicarbonate [cytoplasm] + Isochenodeoxycholic acid; 3beta,7alpha,12alpha-Trihydroxy-5beta-cholanic acid [extracellular] => Bicarbonate [extracellular] + Isochenodeoxycholic acid; 3beta,7alpha,12alpha-Trihydroxy-5beta-cholanic acid [cytoplasm]
   Genes: Slco2b1

1642. Bicarbonate transport (Na/HCO3 cotransport)
   Bicarbonate [extracellular] + Sodium [extracellular] => Bicarbonate [cytoplasm] + Sodium [cytoplasm]
   Genes: Slc4a7
   MetaNetX MNXR100485

1643. Isocholic acid transport via bicarbonate countertransport
   Bicarbonate [cytoplasm] + Isochenodeoxycholic acid; 3beta,7alpha,12alpha-Trihydroxy-5beta-cholanic acid [extracellular] => Bicarbonate [extracellular] + Isochenodeoxycholic acid; 3beta,7alpha,12alpha-Trihydroxy-5beta-cholanic acid [cytoplasm]
   Genes: Slc51b

1644. Hyocholic acid transport via bicarbonate countertransport (reversible)
   Bicarbonate [extracellular] + Hyocholic acid; gamma-Muricholate [cytoplasm] => Bicarbonate [cytoplasm] + Hyocholic acid; gamma-Muricholate [extracellular]
   Genes: Slco1b2

1645. Isocholic acid transport via bicarbonate countertransport
   Bicarbonate [cytoplasm] + Isochenodeoxycholic acid; 3beta,7alpha,12alpha-Trihydroxy-5beta-cholanic acid [extracellular] => Bicarbonate [extracellular] + Isochenodeoxycholic acid; 3beta,7alpha,12alpha-Trihydroxy-5beta-cholanic acid [cytoplasm]
   Genes: Slc51a

1646. Hyocholic acid transport via bicarbonate countertransport (reversible)
   Bicarbonate [extracellular] + Hyocholic acid; gamma-Muricholate [cytoplasm] => Bicarbonate [cytoplasm] + Hyocholic acid; gamma-Muricholate [extracellular]
   Genes: Slco2b1

1647. Lithocholic acid 3-sulfate transport via bicarbonate countertransport
   Bicarbonate [cytoplasm] + Lithocholic acid 3-sulfate [extracellular] => Bicarbonate [extracellular] + Lithocholic acid 3-sulfate [cytoplasm]
   Genes: Slco1b2

1648. Hyocholic acid transport via bicarbonate countertransport (reversible)
   Bicarbonate [extracellular] + Hyocholic acid; gamma-Muricholate [cytoplasm] => Bicarbonate [cytoplasm] + Hyocholic acid; gamma-Muricholate [extracellular]
   Genes: Slc51b

1649. Lithocholic acid 3-sulfate transport via bicarbonate countertransport
   Bicarbonate [cytoplasm] + Lithocholic acid 3-sulfate [extracellular] => Bicarbonate [extracellular] + Lithocholic acid 3-sulfate [cytoplasm]
   Genes: Slco2b1

1650. Hyocholic acid transport via bicarbonate countertransport (reversible)
   Bicarbonate [extracellular] + Hyocholic acid; gamma-Muricholate [cytoplasm] => Bicarbonate [cytoplasm] + Hyocholic acid; gamma-Muricholate [extracellular]
   Genes: Slc51a

1651. Leukotriene C4 transport via bicarbonate countertransport
   Bicarbonate [cytoplasm] + Leukotriene C4 [extracellular] => Bicarbonate [extracellular] + Leukotriene C4 [cytoplasm]
   Genes: Slco2b1
   MetaNetX MNXR101046

1652. Isochenodeoxycholic acid transport via bicarbonate countertransport (reversible)
   Bicarbonate [extracellular] + Isochenodeoxycholic acid; 3beta,7alpha-Dihydroxy-5beta-cholanic acid [cytoplasm] => Bicarbonate [cytoplasm] + Isochenodeoxycholic acid; 3beta,7alpha-Dihydroxy-5beta-cholanic acid [extracellular]
   Genes: Slco1b2

1653. Leukotriene C4 transport via bicarbonate countertransport
   Bicarbonate [cytoplasm] + Leukotriene C4 [extracellular] => Bicarbonate [extracellular] + Leukotriene C4 [cytoplasm]
   Genes: Slco1b2
   MetaNetX MNXR101046

1654. Isochenodeoxycholic acid transport via bicarbonate countertransport (reversible)
   Bicarbonate [extracellular] + Isochenodeoxycholic acid; 3beta,7alpha-Dihydroxy-5beta-cholanic acid [cytoplasm] => Bicarbonate [cytoplasm] + Isochenodeoxycholic acid; 3beta,7alpha-Dihydroxy-5beta-cholanic acid [extracellular]
   Genes: Slco2b1

1655. Bicarbonate transport (HCl/NaHCO3 exchange) (reversible)
   Chloride [extracellular] + H+ [extracellular] + Bicarbonate [cytoplasm] + Sodium [cytoplasm] => Chloride [cytoplasm] + H+ [cytoplasm] + Bicarbonate [extracellular] + Sodium [extracellular]
   Genes: Slc4a8
   MetaNetX MNXR101904

1656. Isochenodeoxycholic acid transport via bicarbonate countertransport (reversible)
   Bicarbonate [extracellular] + Isochenodeoxycholic acid; 3beta,7alpha-Dihydroxy-5beta-cholanic acid [cytoplasm] => Bicarbonate [cytoplasm] + Isochenodeoxycholic acid; 3beta,7alpha-Dihydroxy-5beta-cholanic acid [extracellular]
   Genes: Slc51b

1657. Bicarbonate transport (HCl/NaHCO3 exchange) (reversible)
   Chloride [extracellular] + H+ [extracellular] + Bicarbonate [cytoplasm] + Sodium [cytoplasm] => Chloride [cytoplasm] + H+ [cytoplasm] + Bicarbonate [extracellular] + Sodium [extracellular]
   Genes: Slc4a10
   MetaNetX MNXR101904

1658. Isochenodeoxycholic acid transport via bicarbonate countertransport (reversible)
   Bicarbonate [extracellular] + Isochenodeoxycholic acid; 3beta,7alpha-Dihydroxy-5beta-cholanic acid [cytoplasm] => Bicarbonate [cytoplasm] + Isochenodeoxycholic acid; 3beta,7alpha-Dihydroxy-5beta-cholanic acid [extracellular]
   Genes: Slc51a

1659. Oxalate transport via bicarbonate countertransport
   2 Bicarbonate [cytoplasm] + Oxalate [extracellular] => 2 Bicarbonate [extracellular] + Oxalate [cytoplasm]
   Genes: Slc26a2
   MetaNetX MNXR102235

1660. Isocholic acid transport via bicarbonate countertransport (reversible)
   Bicarbonate [extracellular] + Isochenodeoxycholic acid; 3beta,7alpha,12alpha-Trihydroxy-5beta-cholanic acid [cytoplasm] => Bicarbonate [cytoplasm] + Isochenodeoxycholic acid; 3beta,7alpha,12alpha-Trihydroxy-5beta-cholanic acid [extracellular]
   Genes: Slco1b2

1661. Oxalate transport via bicarbonate countertransport
   2 Bicarbonate [cytoplasm] + Oxalate [extracellular] => 2 Bicarbonate [extracellular] + Oxalate [cytoplasm]
   Genes: Slc26a1
   MetaNetX MNXR102235

1662. Isocholic acid transport via bicarbonate countertransport (reversible)
   Bicarbonate [extracellular] + Isochenodeoxycholic acid; 3beta,7alpha,12alpha-Trihydroxy-5beta-cholanic acid [cytoplasm] => Bicarbonate [cytoplasm] + Isochenodeoxycholic acid; 3beta,7alpha,12alpha-Trihydroxy-5beta-cholanic acid [extracellular]
   Genes: Slco2b1

1663. Oxalate transport via bicarbonate countertransport
   2 Bicarbonate [cytoplasm] + Oxalate [extracellular] => 2 Bicarbonate [extracellular] + Oxalate [cytoplasm]
   Genes: Slc26a3
   MetaNetX MNXR102235

1664. Isocholic acid transport via bicarbonate countertransport (reversible)
   Bicarbonate [extracellular] + Isochenodeoxycholic acid; 3beta,7alpha,12alpha-Trihydroxy-5beta-cholanic acid [cytoplasm] => Bicarbonate [cytoplasm] + Isochenodeoxycholic acid; 3beta,7alpha,12alpha-Trihydroxy-5beta-cholanic acid [extracellular]
   Genes: Slc51b

1665. Transport of Phosphoenolpyruvate (reversible)
   Bicarbonate [cytoplasm] + Phosphoenolpyruvate [extracellular] => Bicarbonate [extracellular] + Phosphoenolpyruvate [cytoplasm]

1666. Isocholic acid transport via bicarbonate countertransport (reversible)
   Bicarbonate [extracellular] + Isochenodeoxycholic acid; 3beta,7alpha,12alpha-Trihydroxy-5beta-cholanic acid [cytoplasm] => Bicarbonate [cytoplasm] + Isochenodeoxycholic acid; 3beta,7alpha,12alpha-Trihydroxy-5beta-cholanic acid [extracellular]
   Genes: Slc51a

1667. Prostaglandin transport via bicarbonate countertransport
   Bicarbonate [cytoplasm] + Prostaglandin D2 [extracellular] => Bicarbonate [extracellular] + Prostaglandin D2 [cytoplasm]
   Genes: Slco2a1
   MetaNetX MNXR103198

1668. Lithocholic acid 3-sulfate transport via bicarbonate countertransport (reversible)
   Bicarbonate [extracellular] + Lithocholic acid 3-sulfate [cytoplasm] => Bicarbonate [cytoplasm] + Lithocholic acid 3-sulfate [extracellular]
   Genes: Slco1b2

1669. Prostaglandin transport via bicarbonate countertransport
   Bicarbonate [cytoplasm] + Prostaglandin E1 [extracellular] => Bicarbonate [extracellular] + Prostaglandin E1 [cytoplasm]
   Genes: Slco2a1
   MetaNetX MNXR103199

1670. Lithocholic acid 3-sulfate transport via bicarbonate countertransport (reversible)
   Bicarbonate [extracellular] + Lithocholic acid 3-sulfate [cytoplasm] => Bicarbonate [cytoplasm] + Lithocholic acid 3-sulfate [extracellular]
   Genes: Slco2b1

1671. Prostaglandin transport via bicarbonate countertransport
   Bicarbonate [cytoplasm] + Prostaglandin E2 [extracellular] => Bicarbonate [extracellular] + Prostaglandin E2 [cytoplasm]
   Genes: Slco4a1
   MetaNetX MNXR103201

1672. Leukotriene C4 transport via bicarbonate countertransport (reversible)
   Bicarbonate [extracellular] + Leukotriene C4 [cytoplasm] => Bicarbonate [cytoplasm] + Leukotriene C4 [extracellular]
   Genes: Slco2b1
   MetaNetX MNXR101046

1673. Prostaglandin transport via bicarbonate countertransport
   Bicarbonate [cytoplasm] + Prostaglandin E2 [extracellular] => Bicarbonate [extracellular] + Prostaglandin E2 [cytoplasm]
   Genes: Slco2a1
   MetaNetX MNXR103201

1674. Leukotriene C4 transport via bicarbonate countertransport (reversible)
   Bicarbonate [extracellular] + Leukotriene C4 [cytoplasm] => Bicarbonate [cytoplasm] + Leukotriene C4 [extracellular]
   Genes: Slco1b2
   MetaNetX MNXR101046

1675. Prostaglandin transport via bicarbonate countertransport
   Bicarbonate [cytoplasm] + Prostaglandin E2 [extracellular] => Bicarbonate [extracellular] + Prostaglandin E2 [cytoplasm]
   Genes: Slco3a1
   MetaNetX MNXR103201

1676. Transport of Phosphoenolpyruvate
   Bicarbonate [extracellular] + Phosphoenolpyruvate [cytoplasm] => Bicarbonate [cytoplasm] + Phosphoenolpyruvate [extracellular]

1677. Prostaglandin transport via bicarbonate countertransport
   Bicarbonate [cytoplasm] + Prostaglandin E2 [extracellular] => Bicarbonate [extracellular] + Prostaglandin E2 [cytoplasm]
   Genes: Slco1a5
   MetaNetX MNXR103201

1678. Prostaglandin transport via bicarbonate countertransport (reversible)
   Bicarbonate [extracellular] + Prostaglandin D2 [cytoplasm] => Bicarbonate [cytoplasm] + Prostaglandin D2 [extracellular]
   Genes: Slco2a1
   MetaNetX MNXR103198

1679. Prostaglandin H2 transport
   Bicarbonate [cytoplasm] + Prostaglandin H2 [extracellular] => Bicarbonate [extracellular] + Prostaglandin H2 [cytoplasm]
   MetaNetX MNXR103205

1680. Prostaglandin transport via bicarbonate countertransport (reversible)
   Bicarbonate [extracellular] + Prostaglandin E1 [cytoplasm] => Bicarbonate [cytoplasm] + Prostaglandin E1 [extracellular]
   Genes: Slco2a1
   MetaNetX MNXR103199

1681. Prostaglandin I2 transport
   Bicarbonate [cytoplasm] + Prostaglandin I2 [extracellular] => Bicarbonate [extracellular] + Prostaglandin I2 [cytoplasm]
   MetaNetX MNXR103206

1682. Prostaglandin transport via bicarbonate countertransport (reversible)
   Bicarbonate [extracellular] + Prostaglandin E2 [cytoplasm] => Bicarbonate [cytoplasm] + Prostaglandin E2 [extracellular]
   Genes: Slco4a1
   MetaNetX MNXR103201

1683. Sulfate transport via bicarbonate countertransport
   2 Bicarbonate [cytoplasm] + Sulfate [extracellular] => 2 Bicarbonate [extracellular] + Sulfate [cytoplasm]
   Genes: Slc26a7
   MetaNetX MNXR104463

1684. Prostaglandin transport via bicarbonate countertransport (reversible)
   Bicarbonate [extracellular] + Prostaglandin E2 [cytoplasm] => Bicarbonate [cytoplasm] + Prostaglandin E2 [extracellular]
   Genes: Slco2a1
   MetaNetX MNXR103201

1685. Sulfate transport via bicarbonate countertransport
   2 Bicarbonate [cytoplasm] + Sulfate [extracellular] => 2 Bicarbonate [extracellular] + Sulfate [cytoplasm]
   Genes: Slc26a9
   MetaNetX MNXR104463

1686. Prostaglandin transport via bicarbonate countertransport (reversible)
   Bicarbonate [extracellular] + Prostaglandin E2 [cytoplasm] => Bicarbonate [cytoplasm] + Prostaglandin E2 [extracellular]
   Genes: Slco3a1
   MetaNetX MNXR103201

1687. Sulfate transport via bicarbonate countertransport
   2 Bicarbonate [cytoplasm] + Sulfate [extracellular] => 2 Bicarbonate [extracellular] + Sulfate [cytoplasm]
   Genes: Slc26a2
   MetaNetX MNXR104463

1688. Prostaglandin transport via bicarbonate countertransport (reversible)
   Bicarbonate [extracellular] + Prostaglandin E2 [cytoplasm] => Bicarbonate [cytoplasm] + Prostaglandin E2 [extracellular]
   Genes: Slco1a5
   MetaNetX MNXR103201

1689. Sulfate transport via bicarbonate countertransport
   2 Bicarbonate [cytoplasm] + Sulfate [extracellular] => 2 Bicarbonate [extracellular] + Sulfate [cytoplasm]
   Genes: Slc26a8
   MetaNetX MNXR104463

1690. Prostaglandin H2 transport (reversible)
   Bicarbonate [extracellular] + Prostaglandin H2 [cytoplasm] => Bicarbonate [cytoplasm] + Prostaglandin H2 [extracellular]
   MetaNetX MNXR103205

1691. Sulfate transport via bicarbonate countertransport
   2 Bicarbonate [cytoplasm] + Sulfate [extracellular] => 2 Bicarbonate [extracellular] + Sulfate [cytoplasm]
   Genes: Slc26a11
   MetaNetX MNXR104463

1692. Prostaglandin I2 transport (reversible)
   Bicarbonate [extracellular] + Prostaglandin I2 [cytoplasm] => Bicarbonate [cytoplasm] + Prostaglandin I2 [extracellular]
   MetaNetX MNXR103206

1693. Sulfate transport via bicarbonate countertransport
   2 Bicarbonate [cytoplasm] + Sulfate [extracellular] => 2 Bicarbonate [extracellular] + Sulfate [cytoplasm]
   Genes: Slc26a1
   MetaNetX MNXR104463

1694. Taurocholic acid 3-sulfate transport via bicarbonate countertransport (reversible)
   Bicarbonate [extracellular] + Taurocholic acid 3-sulfate [cytoplasm] => Bicarbonate [cytoplasm] + Taurocholic acid 3-sulfate [extracellular]
   Genes: Slco1b2

1695. Sulfate transport via bicarbonate countertransport
   2 Bicarbonate [cytoplasm] + Sulfate [extracellular] => 2 Bicarbonate [extracellular] + Sulfate [cytoplasm]
   Genes: Slc26a3
   MetaNetX MNXR104463

1696. Taurocholic acid 3-sulfate transport via bicarbonate countertransport (reversible)
   Bicarbonate [extracellular] + Taurocholic acid 3-sulfate [cytoplasm] => Bicarbonate [cytoplasm] + Taurocholic acid 3-sulfate [extracellular]
   Genes: Slco2b1

1697. Taurocholic acid 3-sulfate transport via bicarbonate countertransport
   Bicarbonate [cytoplasm] + Taurocholic acid 3-sulfate [extracellular] => Bicarbonate [extracellular] + Taurocholic acid 3-sulfate [cytoplasm]
   Genes: Slco1b2

1698. Taurochenodeoxycholic acid 3-sulfate transport via bicarbonate countertransport (reversible)
   Bicarbonate [extracellular] + Taurochenodeoxycholic acid 3-sulfate [cytoplasm] => Bicarbonate [cytoplasm] + Taurochenodeoxycholic acid 3-sulfate [extracellular]
   Genes: Slco1b2

1699. Taurocholic acid 3-sulfate transport via bicarbonate countertransport
   Bicarbonate [cytoplasm] + Taurocholic acid 3-sulfate [extracellular] => Bicarbonate [extracellular] + Taurocholic acid 3-sulfate [cytoplasm]
   Genes: Slco2b1

1700. Taurochenodeoxycholic acid 3-sulfate transport via bicarbonate countertransport (reversible)
   Bicarbonate [extracellular] + Taurochenodeoxycholic acid 3-sulfate [cytoplasm] => Bicarbonate [cytoplasm] + Taurochenodeoxycholic acid 3-sulfate [extracellular]
   Genes: Slco2b1

1701. Taurochenodeoxycholic acid 3-sulfate transport via bicarbonate countertransport
   Bicarbonate [cytoplasm] + Taurochenodeoxycholic acid 3-sulfate [extracellular] => Bicarbonate [extracellular] + Taurochenodeoxycholic acid 3-sulfate [cytoplasm]
   Genes: Slco1b2

1702. Taurocholate transport via bicarbonate countertransport (reversible)
   Bicarbonate [extracellular] + Taurocholic acid [cytoplasm] => Bicarbonate [cytoplasm] + Taurocholic acid [extracellular]
   Genes: Slco4a1
   MetaNetX MNXR104742

1703. Taurochenodeoxycholic acid 3-sulfate transport via bicarbonate countertransport
   Bicarbonate [cytoplasm] + Taurochenodeoxycholic acid 3-sulfate [extracellular] => Bicarbonate [extracellular] + Taurochenodeoxycholic acid 3-sulfate [cytoplasm]
   Genes: Slco2b1

1704. Taurocholate transport via bicarbonate countertransport (reversible)
   Bicarbonate [extracellular] + Taurocholic acid [cytoplasm] => Bicarbonate [cytoplasm] + Taurocholic acid [extracellular]
   Genes: Slco1a5
   MetaNetX MNXR104742

1705. Taurocholate transport via bicarbonate countertransport
   Bicarbonate [cytoplasm] + Taurocholic acid [extracellular] => Bicarbonate [extracellular] + Taurocholic acid [cytoplasm]
   Genes: Slco4a1
   MetaNetX MNXR104742

1706. Taurocholate transport via bicarbonate countertransport (reversible)
   Bicarbonate [extracellular] + Taurocholic acid [cytoplasm] => Bicarbonate [cytoplasm] + Taurocholic acid [extracellular]
   Genes: Slco1b2
   MetaNetX MNXR104742

1707. Taurocholate transport via bicarbonate countertransport
   Bicarbonate [cytoplasm] + Taurocholic acid [extracellular] => Bicarbonate [extracellular] + Taurocholic acid [cytoplasm]
   Genes: Slco1a5
   MetaNetX MNXR104742

1708. Taurocholate transport via bicarbonate countertransport (reversible)
   Bicarbonate [extracellular] + Taurocholic acid [cytoplasm] => Bicarbonate [cytoplasm] + Taurocholic acid [extracellular]
   Genes: Slco2b1
   MetaNetX MNXR104742

1709. Taurocholate transport via bicarbonate countertransport
   Bicarbonate [cytoplasm] + Taurocholic acid [extracellular] => Bicarbonate [extracellular] + Taurocholic acid [cytoplasm]
   Genes: Slco1b2
   MetaNetX MNXR104742

1710. Taurodeoxycholic acid 3-sulfate transport via bicarbonate countertransport (reversible)
   Bicarbonate [extracellular] + Taurodeoxycholic acid 3-sulfate [cytoplasm] => Bicarbonate [cytoplasm] + Taurodeoxycholic acid 3-sulfate [extracellular]
   Genes: Slco1b2

1711. Taurocholate transport via bicarbonate countertransport
   Bicarbonate [cytoplasm] + Taurocholic acid [extracellular] => Bicarbonate [extracellular] + Taurocholic acid [cytoplasm]
   Genes: Slco2b1
   MetaNetX MNXR104742

1712. Taurodeoxycholic acid 3-sulfate transport via bicarbonate countertransport (reversible)
   Bicarbonate [extracellular] + Taurodeoxycholic acid 3-sulfate [cytoplasm] => Bicarbonate [cytoplasm] + Taurodeoxycholic acid 3-sulfate [extracellular]
   Genes: Slco2b1

1713. Taurodeoxycholic acid 3-sulfate transport via bicarbonate countertransport
   Bicarbonate [cytoplasm] + Taurodeoxycholic acid 3-sulfate [extracellular] => Bicarbonate [extracellular] + Taurodeoxycholic acid 3-sulfate [cytoplasm]
   Genes: Slco1b2

1714. Taurohyocholic acid transport via bicarbonate countertransport (reversible)
   Bicarbonate [extracellular] + Taurohyocholic acid; N-(3alpha,6alpha,7alpha-Trihydroxy-5beta-cholan-24-oyl)taurine [cytoplasm] => Bicarbonate [cytoplasm] + Taurohyocholic acid; N-(3alpha,6alpha,7alpha-Trihydroxy-5beta-cholan-24-oyl)taurine [extracellular]
   Genes: Slco1b2

1715. Taurodeoxycholic acid 3-sulfate transport via bicarbonate countertransport
   Bicarbonate [cytoplasm] + Taurodeoxycholic acid 3-sulfate [extracellular] => Bicarbonate [extracellular] + Taurodeoxycholic acid 3-sulfate [cytoplasm]
   Genes: Slco2b1

1716. Taurohyocholic acid transport via bicarbonate countertransport (reversible)
   Bicarbonate [extracellular] + Taurohyocholic acid; N-(3alpha,6alpha,7alpha-Trihydroxy-5beta-cholan-24-oyl)taurine [cytoplasm] => Bicarbonate [cytoplasm] + Taurohyocholic acid; N-(3alpha,6alpha,7alpha-Trihydroxy-5beta-cholan-24-oyl)taurine [extracellular]
   Genes: Slco2b1

1717. Taurohyocholic acid transport via bicarbonate countertransport
   Bicarbonate [cytoplasm] + Taurohyocholic acid; N-(3alpha,6alpha,7alpha-Trihydroxy-5beta-cholan-24-oyl)taurine [extracellular] => Bicarbonate [extracellular] + Taurohyocholic acid; N-(3alpha,6alpha,7alpha-Trihydroxy-5beta-cholan-24-oyl)taurine [cytoplasm]
   Genes: Slco1b2

1718. Taurohyocholic acid transport via bicarbonate countertransport (reversible)
   Bicarbonate [extracellular] + Taurohyocholic acid; N-(3alpha,6alpha,7alpha-Trihydroxy-5beta-cholan-24-oyl)taurine [cytoplasm] => Bicarbonate [cytoplasm] + Taurohyocholic acid; N-(3alpha,6alpha,7alpha-Trihydroxy-5beta-cholan-24-oyl)taurine [extracellular]
   Genes: Slc51b

1719. Taurohyocholic acid transport via bicarbonate countertransport
   Bicarbonate [cytoplasm] + Taurohyocholic acid; N-(3alpha,6alpha,7alpha-Trihydroxy-5beta-cholan-24-oyl)taurine [extracellular] => Bicarbonate [extracellular] + Taurohyocholic acid; N-(3alpha,6alpha,7alpha-Trihydroxy-5beta-cholan-24-oyl)taurine [cytoplasm]
   Genes: Slco2b1

1720. Taurohyocholic acid transport via bicarbonate countertransport (reversible)
   Bicarbonate [extracellular] + Taurohyocholic acid; N-(3alpha,6alpha,7alpha-Trihydroxy-5beta-cholan-24-oyl)taurine [cytoplasm] => Bicarbonate [cytoplasm] + Taurohyocholic acid; N-(3alpha,6alpha,7alpha-Trihydroxy-5beta-cholan-24-oyl)taurine [extracellular]
   Genes: Slc51a

1721. Taurohyocholic acid transport via bicarbonate countertransport
   Bicarbonate [cytoplasm] + Taurohyocholic acid; N-(3alpha,6alpha,7alpha-Trihydroxy-5beta-cholan-24-oyl)taurine [extracellular] => Bicarbonate [extracellular] + Taurohyocholic acid; N-(3alpha,6alpha,7alpha-Trihydroxy-5beta-cholan-24-oyl)taurine [cytoplasm]
   Genes: Slc51b

1722. T4 transport via bicarbonate countertransport (reversible)
   Bicarbonate [extracellular] + L-Thyroxine [cytoplasm] => Bicarbonate [cytoplasm] + L-Thyroxine [extracellular]
   Genes: Slco1c1
   MetaNetX MNXR104855

1723. Taurohyocholic acid transport via bicarbonate countertransport
   Bicarbonate [cytoplasm] + Taurohyocholic acid; N-(3alpha,6alpha,7alpha-Trihydroxy-5beta-cholan-24-oyl)taurine [extracellular] => Bicarbonate [extracellular] + Taurohyocholic acid; N-(3alpha,6alpha,7alpha-Trihydroxy-5beta-cholan-24-oyl)taurine [cytoplasm]
   Genes: Slc51a

1724. T4 transport via bicarbonate countertransport (reversible)
   Bicarbonate [extracellular] + L-Thyroxine [cytoplasm] => Bicarbonate [cytoplasm] + L-Thyroxine [extracellular]
   Genes: Slco1a5
   MetaNetX MNXR104855

1725. T4 transport via bicarbonate countertransport
   Bicarbonate [cytoplasm] + L-Thyroxine [extracellular] => Bicarbonate [extracellular] + L-Thyroxine [cytoplasm]
   Genes: Slco1c1
   MetaNetX MNXR104855

1726. T4 transport via bicarbonate countertransport (reversible)
   Bicarbonate [extracellular] + L-Thyroxine [cytoplasm] => Bicarbonate [cytoplasm] + L-Thyroxine [extracellular]
   Genes: Slco4a1
   MetaNetX MNXR104855

1727. T4 transport via bicarbonate countertransport
   Bicarbonate [cytoplasm] + L-Thyroxine [extracellular] => Bicarbonate [extracellular] + L-Thyroxine [cytoplasm]
   Genes: Slco1a5
   MetaNetX MNXR104855

1728. T4 transport via bicarbonate countertransport (reversible)
   Bicarbonate [extracellular] + L-Thyroxine [cytoplasm] => Bicarbonate [cytoplasm] + L-Thyroxine [extracellular]
   Genes: Slco2b1
   MetaNetX MNXR104855

1729. T4 transport via bicarbonate countertransport
   Bicarbonate [cytoplasm] + L-Thyroxine [extracellular] => Bicarbonate [extracellular] + L-Thyroxine [cytoplasm]
   Genes: Slco4a1
   MetaNetX MNXR104855

1730. T3 transport via bicarbonate countertransport (reversible)
   Bicarbonate [extracellular] + 3,3,5-Triiodo-L-Thyronine [cytoplasm] => Bicarbonate [cytoplasm] + 3,3,5-Triiodo-L-Thyronine [extracellular]
   Genes: Slco1b2
   MetaNetX MNXR104938

1731. T4 transport via bicarbonate countertransport
   Bicarbonate [cytoplasm] + L-Thyroxine [extracellular] => Bicarbonate [extracellular] + L-Thyroxine [cytoplasm]
   Genes: Slco2b1
   MetaNetX MNXR104855

1732. T3 transport via bicarbonate countertransport (reversible)
   Bicarbonate [extracellular] + 3,3,5-Triiodo-L-Thyronine [cytoplasm] => Bicarbonate [cytoplasm] + 3,3,5-Triiodo-L-Thyronine [extracellular]
   Genes: Slco4a1
   MetaNetX MNXR104938

1733. T3 transport via bicarbonate countertransport
   Bicarbonate [cytoplasm] + 3,3,5-Triiodo-L-Thyronine [extracellular] => Bicarbonate [extracellular] + 3,3,5-Triiodo-L-Thyronine [cytoplasm]
   Genes: Slco1b2
   MetaNetX MNXR104938

1734. T3 transport via bicarbonate countertransport (reversible)
   Bicarbonate [extracellular] + 3,3,5-Triiodo-L-Thyronine [cytoplasm] => Bicarbonate [cytoplasm] + 3,3,5-Triiodo-L-Thyronine [extracellular]
   Genes: Slco2b1
   MetaNetX MNXR104938

1735. T3 transport via bicarbonate countertransport
   Bicarbonate [cytoplasm] + 3,3,5-Triiodo-L-Thyronine [extracellular] => Bicarbonate [extracellular] + 3,3,5-Triiodo-L-Thyronine [cytoplasm]
   Genes: Slco4a1
   MetaNetX MNXR104938

1736. T3 transport via bicarbonate countertransport (reversible)
   Bicarbonate [extracellular] + 3,3,5-Triiodo-L-Thyronine [cytoplasm] => Bicarbonate [cytoplasm] + 3,3,5-Triiodo-L-Thyronine [extracellular]
   Genes: Slco1a5
   MetaNetX MNXR104938

1737. T3 transport via bicarbonate countertransport
   Bicarbonate [cytoplasm] + 3,3,5-Triiodo-L-Thyronine [extracellular] => Bicarbonate [extracellular] + 3,3,5-Triiodo-L-Thyronine [cytoplasm]
   Genes: Slco2b1
   MetaNetX MNXR104938

1738. T3 transport via bicarbonate countertransport (reversible)
   Bicarbonate [extracellular] + 3,3,5-Triiodo-L-Thyronine [cytoplasm] => Bicarbonate [cytoplasm] + 3,3,5-Triiodo-L-Thyronine [extracellular]
   Genes: Slco1c1
   MetaNetX MNXR104938

1739. T3 transport via bicarbonate countertransport
   Bicarbonate [cytoplasm] + 3,3,5-Triiodo-L-Thyronine [extracellular] => Bicarbonate [extracellular] + 3,3,5-Triiodo-L-Thyronine [cytoplasm]
   Genes: Slco1a5
   MetaNetX MNXR104938

1740. Tauroursodeoxycholic acid 3-sulfate transport via bicarbonate countertransport (reversible)
   Bicarbonate [extracellular] + Tauroursodeoxycholic acid 3-sulfate [cytoplasm] => Bicarbonate [cytoplasm] + Tauroursodeoxycholic acid 3-sulfate [extracellular]
   Genes: Slco1b2

1741. T3 transport via bicarbonate countertransport
   Bicarbonate [cytoplasm] + 3,3,5-Triiodo-L-Thyronine [extracellular] => Bicarbonate [extracellular] + 3,3,5-Triiodo-L-Thyronine [cytoplasm]
   Genes: Slco1c1
   MetaNetX MNXR104938

1742. Tauroursodeoxycholic acid 3-sulfate transport via bicarbonate countertransport (reversible)
   Bicarbonate [extracellular] + Tauroursodeoxycholic acid 3-sulfate [cytoplasm] => Bicarbonate [cytoplasm] + Tauroursodeoxycholic acid 3-sulfate [extracellular]
   Genes: Slco2b1

1743. Tauroursodeoxycholic acid 3-sulfate transport via bicarbonate countertransport
   Bicarbonate [cytoplasm] + Tauroursodeoxycholic acid 3-sulfate [extracellular] => Bicarbonate [extracellular] + Tauroursodeoxycholic acid 3-sulfate [cytoplasm]
   Genes: Slco1b2

1744. Ursocholic acid transport via bicarbonate countertransport (reversible)
   Bicarbonate [extracellular] + Ursocholic acid; 3alpha,7beta,12alpha-Trihydroxy-5beta-cholan-24-oic acid; 3alpha,7beta,12alpha-Trihydroxy-5beta-cholanic acid; 7beta-Hydroxyisocholic acid; 7-Epicholic acid [cytoplasm] => Bicarbonate [cytoplasm] + Ursocholic acid; 3alpha,7beta,12alpha-Trihydroxy-5beta-cholan-24-oic acid; 3alpha,7beta,12alpha-Trihydroxy-5beta-cholanic acid; 7beta-Hydroxyisocholic acid; 7-Epicholic acid [extracellular]
   Genes: Slco1b2

1745. Tauroursodeoxycholic acid 3-sulfate transport via bicarbonate countertransport
   Bicarbonate [cytoplasm] + Tauroursodeoxycholic acid 3-sulfate [extracellular] => Bicarbonate [extracellular] + Tauroursodeoxycholic acid 3-sulfate [cytoplasm]
   Genes: Slco2b1

1746. Ursocholic acid transport via bicarbonate countertransport (reversible)
   Bicarbonate [extracellular] + Ursocholic acid; 3alpha,7beta,12alpha-Trihydroxy-5beta-cholan-24-oic acid; 3alpha,7beta,12alpha-Trihydroxy-5beta-cholanic acid; 7beta-Hydroxyisocholic acid; 7-Epicholic acid [cytoplasm] => Bicarbonate [cytoplasm] + Ursocholic acid; 3alpha,7beta,12alpha-Trihydroxy-5beta-cholan-24-oic acid; 3alpha,7beta,12alpha-Trihydroxy-5beta-cholanic acid; 7beta-Hydroxyisocholic acid; 7-Epicholic acid [extracellular]
   Genes: Slco2b1

1747. Ursocholic acid transport via bicarbonate countertransport
   Bicarbonate [cytoplasm] + Ursocholic acid; 3alpha,7beta,12alpha-Trihydroxy-5beta-cholan-24-oic acid; 3alpha,7beta,12alpha-Trihydroxy-5beta-cholanic acid; 7beta-Hydroxyisocholic acid; 7-Epicholic acid [extracellular] => Bicarbonate [extracellular] + Ursocholic acid; 3alpha,7beta,12alpha-Trihydroxy-5beta-cholan-24-oic acid; 3alpha,7beta,12alpha-Trihydroxy-5beta-cholanic acid; 7beta-Hydroxyisocholic acid; 7-Epicholic acid [cytoplasm]
   Genes: Slco1b2

1748. Ursocholic acid transport via bicarbonate countertransport (reversible)
   Bicarbonate [extracellular] + Ursocholic acid; 3alpha,7beta,12alpha-Trihydroxy-5beta-cholan-24-oic acid; 3alpha,7beta,12alpha-Trihydroxy-5beta-cholanic acid; 7beta-Hydroxyisocholic acid; 7-Epicholic acid [cytoplasm] => Bicarbonate [cytoplasm] + Ursocholic acid; 3alpha,7beta,12alpha-Trihydroxy-5beta-cholan-24-oic acid; 3alpha,7beta,12alpha-Trihydroxy-5beta-cholanic acid; 7beta-Hydroxyisocholic acid; 7-Epicholic acid [extracellular]
   Genes: Slc51b

1749. Ursocholic acid transport via bicarbonate countertransport
   Bicarbonate [cytoplasm] + Ursocholic acid; 3alpha,7beta,12alpha-Trihydroxy-5beta-cholan-24-oic acid; 3alpha,7beta,12alpha-Trihydroxy-5beta-cholanic acid; 7beta-Hydroxyisocholic acid; 7-Epicholic acid [extracellular] => Bicarbonate [extracellular] + Ursocholic acid; 3alpha,7beta,12alpha-Trihydroxy-5beta-cholan-24-oic acid; 3alpha,7beta,12alpha-Trihydroxy-5beta-cholanic acid; 7beta-Hydroxyisocholic acid; 7-Epicholic acid [cytoplasm]
   Genes: Slco2b1

1750. Ursocholic acid transport via bicarbonate countertransport (reversible)
   Bicarbonate [extracellular] + Ursocholic acid; 3alpha,7beta,12alpha-Trihydroxy-5beta-cholan-24-oic acid; 3alpha,7beta,12alpha-Trihydroxy-5beta-cholanic acid; 7beta-Hydroxyisocholic acid; 7-Epicholic acid [cytoplasm] => Bicarbonate [cytoplasm] + Ursocholic acid; 3alpha,7beta,12alpha-Trihydroxy-5beta-cholan-24-oic acid; 3alpha,7beta,12alpha-Trihydroxy-5beta-cholanic acid; 7beta-Hydroxyisocholic acid; 7-Epicholic acid [extracellular]
   Genes: Slc51a

1751. Ursocholic acid transport via bicarbonate countertransport
   Bicarbonate [cytoplasm] + Ursocholic acid; 3alpha,7beta,12alpha-Trihydroxy-5beta-cholan-24-oic acid; 3alpha,7beta,12alpha-Trihydroxy-5beta-cholanic acid; 7beta-Hydroxyisocholic acid; 7-Epicholic acid [extracellular] => Bicarbonate [extracellular] + Ursocholic acid; 3alpha,7beta,12alpha-Trihydroxy-5beta-cholan-24-oic acid; 3alpha,7beta,12alpha-Trihydroxy-5beta-cholanic acid; 7beta-Hydroxyisocholic acid; 7-Epicholic acid [cytoplasm]
   Genes: Slc51b

1752. Ursodeoxycholic acid 3-sulfate transport via bicarbonate countertransport (reversible)
   Bicarbonate [extracellular] + Ursodeoxycholic acid 3-sulfate [cytoplasm] => Bicarbonate [cytoplasm] + Ursodeoxycholic acid 3-sulfate [extracellular]
   Genes: Slco1b2

1753. Ursocholic acid transport via bicarbonate countertransport
   Bicarbonate [cytoplasm] + Ursocholic acid; 3alpha,7beta,12alpha-Trihydroxy-5beta-cholan-24-oic acid; 3alpha,7beta,12alpha-Trihydroxy-5beta-cholanic acid; 7beta-Hydroxyisocholic acid; 7-Epicholic acid [extracellular] => Bicarbonate [extracellular] + Ursocholic acid; 3alpha,7beta,12alpha-Trihydroxy-5beta-cholan-24-oic acid; 3alpha,7beta,12alpha-Trihydroxy-5beta-cholanic acid; 7beta-Hydroxyisocholic acid; 7-Epicholic acid [cytoplasm]
   Genes: Slc51a

1754. Ursodeoxycholic acid 3-sulfate transport via bicarbonate countertransport (reversible)
   Bicarbonate [extracellular] + Ursodeoxycholic acid 3-sulfate [cytoplasm] => Bicarbonate [cytoplasm] + Ursodeoxycholic acid 3-sulfate [extracellular]
   Genes: Slco2b1

1755. Ursodeoxycholic acid 3-sulfate transport via bicarbonate countertransport
   Bicarbonate [cytoplasm] + Ursodeoxycholic acid 3-sulfate [extracellular] => Bicarbonate [extracellular] + Ursodeoxycholic acid 3-sulfate [cytoplasm]
   Genes: Slco1b2

1756. Resistance-Nodulation-Cell Division (RND) TCDB:2.A.60.1.14 (reversible)
   3,3',5'-Triiodothyronine [cytoplasm] + Reduced Glutathione [extracellular] + Bicarbonate [extracellular] => 3,3',5'-Triiodothyronine [extracellular] + Reduced Glutathione [cytoplasm] + Bicarbonate [cytoplasm]
   Genes: Slco1a5
   MetaNetX MNXR106093

1757. Resistance-Nodulation-Cell Division (RND) TCDB:2.A.60.1.14
   3,3',5'-Triiodothyronine [extracellular] + Reduced Glutathione [cytoplasm] + Bicarbonate [cytoplasm] => 3,3',5'-Triiodothyronine [cytoplasm] + Reduced Glutathione [extracellular] + Bicarbonate [extracellular]
   Genes: Slco1a5
   MetaNetX MNXR106093

1758. Organic anion transporter 5 Utilized transport (reversible)
   3,3',5'-Triiodothyronine [cytoplasm] => 3,3',5'-Triiodothyronine [extracellular]
   Genes: Slc22a27
   MetaNetX MNXR106237

1759. Resistance-Nodulation-Cell Division (RND) TCDB:2.A.60.1.14
   3,3',5'-Triiodothyronine [extracellular] + Glutathionyl-Leuc4 [cytoplasm] + Bicarbonate [cytoplasm] => 3,3',5'-Triiodothyronine [cytoplasm] + Glutathionyl-Leuc4 [extracellular] + Bicarbonate [extracellular]
   Genes: Slco1a5
   MetaNetX MNXR106109

1760. Organic anion transporter 5 Utilized transport (reversible)
   3,3',5'-Triiodothyronine [cytoplasm] => 3,3',5'-Triiodothyronine [extracellular]
   Genes: Slc22a19
   MetaNetX MNXR106237

1761. Resistance-Nodulation-Cell Division (RND) TCDB:2.A.60.1.14
   3,3',5'-Triiodothyronine [extracellular] + 1-(S-Glutathionyl)-2,4-Dinitrobenzene [cytoplasm] + Bicarbonate [cytoplasm] => 3,3',5'-Triiodothyronine [cytoplasm] + 1-(S-Glutathionyl)-2,4-Dinitrobenzene [extracellular] + Bicarbonate [extracellular]
   Genes: Slco1a5
   MetaNetX MNXR106110

1762. Organic anion transporter 5 Utilized transport (reversible)
   3,3',5'-Triiodothyronine [cytoplasm] => 3,3',5'-Triiodothyronine [extracellular]
   Genes: Slc22a26
   MetaNetX MNXR106237

1763. Resistance-Nodulation-Cell Division (RND) TCDB:2.A.60.1.14
   3,3',5'-Triiodothyronine [extracellular] + S-Glutathionyl-Ethacrynic-Acid [cytoplasm] + Bicarbonate [cytoplasm] => 3,3',5'-Triiodothyronine [cytoplasm] + S-Glutathionyl-Ethacrynic-Acid [extracellular] + Bicarbonate [extracellular]
   Genes: Slco1a5
   MetaNetX MNXR106111

1764. Organic anion transporter 5 Utilized transport (reversible)
   3,3',5'-Triiodothyronine [cytoplasm] => 3,3',5'-Triiodothyronine [extracellular]
   Genes: Slc22a29
   MetaNetX MNXR106237

1765. Organic anion transporter 5 Utilized transport
   3,3',5'-Triiodothyronine [extracellular] => 3,3',5'-Triiodothyronine [cytoplasm]
   Genes: Slc22a27
   MetaNetX MNXR106237

1766. Organic anion transporter 5 Utilized transport (reversible)
   3,3',5'-Triiodothyronine [cytoplasm] => 3,3',5'-Triiodothyronine [extracellular]
   Genes: Slc22a30
   MetaNetX MNXR106237

1767. Organic anion transporter 5 Utilized transport
   3,3',5'-Triiodothyronine [extracellular] => 3,3',5'-Triiodothyronine [cytoplasm]
   Genes: Slc22a19
   MetaNetX MNXR106237

1768. Organic anion transporter 5 Utilized transport (reversible)
   3,3',5'-Triiodothyronine [cytoplasm] => 3,3',5'-Triiodothyronine [extracellular]
   Genes: Slc22a28
   MetaNetX MNXR106237

1769. Organic anion transporter 5 Utilized transport
   3,3',5'-Triiodothyronine [extracellular] => 3,3',5'-Triiodothyronine [cytoplasm]
   Genes: Slc22a26
   MetaNetX MNXR106237

1770. Organic anion transporter 5 Utilized transport
   3,3',5'-Triiodothyronine [extracellular] => 3,3',5'-Triiodothyronine [cytoplasm]
   Genes: Slc22a29
   MetaNetX MNXR106237

1771. Organic anion transporter 5 Utilized transport
   3,3',5'-Triiodothyronine [extracellular] => 3,3',5'-Triiodothyronine [cytoplasm]
   Genes: Slc22a30
   MetaNetX MNXR106237

1772. Organic anion transporter 5 Utilized transport
   3,3',5'-Triiodothyronine [extracellular] => 3,3',5'-Triiodothyronine [cytoplasm]
   Genes: Slc22a28
   MetaNetX MNXR106237

1773. Resistance-Nodulation-Cell Division (RND) TCDB:2.A.60.1.14 (reversible)
   Reduced Glutathione [extracellular] + Bicarbonate [extracellular] + Prostaglandin E2 [cytoplasm] => Reduced Glutathione [cytoplasm] + Bicarbonate [cytoplasm] + Prostaglandin E2 [extracellular]
   Genes: Slco1a5
   MetaNetX MNXR106094

1774. Resistance-Nodulation-Cell Division (RND) TCDB:2.A.60.1.14
   Tauroursodeoxycholate [extracellular] + Reduced Glutathione [cytoplasm] + Bicarbonate [cytoplasm] => Tauroursodeoxycholate [cytoplasm] + Reduced Glutathione [extracellular] + Bicarbonate [extracellular]
   Genes: Slco1a5
   MetaNetX MNXR106044

1775. Resistance-Nodulation-Cell Division (RND) TCDB:2.A.60.1.5 (reversible)
   Reduced Glutathione [extracellular] + Bicarbonate [extracellular] + Leukotriene C4 [cytoplasm] => Reduced Glutathione [cytoplasm] + Bicarbonate [cytoplasm] + Leukotriene C4 [extracellular]
   Genes: Slco2b1
   MetaNetX MNXR106095

Subsystem: Transport, extracellular